Fructose and mannose metabolism in Streptococcus agalactiae GB00955
Subsystem of AGORA2 Streptococcus agalactiae GB00955, a genome-scale metabolic model of Streptococcus agalactiae GB00955, version 2.01. It holds 16 reactions and 24 genes.

1. ATP:erythritol 4-phosphotransferase
   ATP + Erythritol <=> ADP + D-Erythritol 4-phosphate  (cytosol)
   Genes: glpK or SAG0369_RS115185

2. Fructose-2, 6-Bisphosphate 2-Phosphatase, EC 3.1.3.46
   beta-D-fructofuranose 2,6-bisphosphate(4-) + H2O => D-Fructose 6-phosphate + phosphate  (cytosol)
   Genes: SAG0369_RS119105

3. ADP:D-fructose-6-phosphate 1-phosphotransferase
   ADP + D-Fructose 6-phosphate <=> AMP + D-Fructose 1,6-bisphosphate + H+  (cytosol)
   Genes: SAG0369_RS112070 or WP_000065863.1

4. ITP:D-fructose-6-phosphate 1-phosphotransferase
   D-Fructose 6-phosphate + ITP(3-) <=> D-Fructose 1,6-bisphosphate + H+ + IDP(3-)  (cytosol)
   Genes: SAG0369_RS116845

5. D-Fructose-6-phosphate D-erythrose-4-phosphate-lyase, EC 4.1.2.22
   D-Fructose 6-phosphate + phosphate => Acetyl phosphate + D-Erythrose 4-phosphate + H2O  (cytosol)
   Genes: SAG0369_RS114305

6. Mannose-6-Phosphate Isomerase, EC 5.3.1.8
   D-Mannose 6-phosphate <=> D-Fructose 6-phosphate  (cytosol)
   Genes: WP_001294263.1 or SAG0369_RS117180 or SAG0369_RS117010

7. UTP:D-Fructose-6-Phosphate 1-Phosphotransferase
   D-Fructose 6-phosphate + UTP => D-Fructose 1,6-bisphosphate + H+ + UDP  (cytosol)
   Genes: SAG0369_RS116845

8. Fucokinase, EC 2.7.1.52
   ATP + L-fucose => ADP + L-Fucose 1-phosphate + H+  (cytosol)
   Genes: SAG0369_RS119035 or WP_000640758.1

9. Rhamnulose-1-phosphate aldolase, EC 4.1.2.19
   L-Rhamnulose 1-phosphate <=> Dihydroxyacetone phosphate + (S)-lactaldehyde  (cytosol)
   Genes: SAG0369_RS114305

10. D-Fructose 1-Phosphate D-Glyceraldehyde-3-Phosphate-Lyase, EC 4.1.2.13
   D-Fructose 1-phosphate <=> Dihydroxyacetone phosphate + D-Glyceraldehyde  (cytosol)
   Genes: SAG0369_RS112030

11. Triokinase, EC 2.7.1.28
   ATP + D-Glyceraldehyde => ADP + Glyceraldehyde 3-phosphate + H+  (cytosol)
   Genes: WP_000869908.1 or SAG0369_RS0110520 or SAG0369_RS111555 or SAG0369_RS120050

12. salicylaldehyde:NAD+ oxidoreductase
   H2O + NAD+ + Salicylaldehyde <=> 2 H+ + NADH + Salicylic acid, o-Hydroxybenzoic acid  (cytosol)
   Genes: SAG0369_RS111455 or WP_000542448.1

13. xylose isomerase, EC 5.3.1.5
   D-glucose <=> D-Fructose  (cytosol)
   Genes: QOR44_RS02235 or SAG0369_RS117690

14. Hexokinase (D-Fructose:ATP), EC 2.7.1.1, 2.7.1.4
   ATP + D-Fructose => ADP + D-Fructose 6-phosphate + H+  (cytosol)
   Genes: scrK or SAG0369_RS117005

15. Ketohexokinase, EC 2.7.1.3
   ATP + D-Fructose => ADP + D-Fructose 1-phosphate + H+  (cytosol)
   Genes: SAG0369_RS120310

16. UTP:D-Tagatose 6-phosphate 1-phosphotransferase
   D-Tagatose 6-phosphate + UTP <=> H+ + D-Tagatose 1,6-biphosphate + UDP  (cytosol)
   Genes: SAG0369_RS116845